Galactose metabolism in Lactobacillus paracasei subsp. paracasei ATCC 25302
Subsystem of AGORA 1.03 Lactobacillus paracasei subsp. paracasei ATCC 25302, a genome-scale metabolic model of Lactobacillus paracasei subsp. paracasei ATCC 25302. It holds 7 reactions and 11 genes.

1. 6-phospho-beta-galactosidase (6PGALSZ2i)
   H2O + Lactose 6-phosphate -> 6-Phospho-D-galactose + beta D-glucose  (cytosol)
   Genes: 525337.3.peg.2379

2. galactose-6-phosphate isomerase (GAL6PI)
   6-Phospho-D-galactose <-> D-Tagatose 6-phosphate  (cytosol)
   Genes: 525337.3.peg.2394 and 525337.3.peg.2395

3. Galactokinase (GALK)
   ATP + D-Galactose -> ADP + (2R,3R,4S,5R,6R)-3,4,5-trihydroxy-6-(hydroxymethyl)oxan-2-yl phosphate + H+  (cytosol)
   Genes: 525337.3.peg.2381

4. Galactose-1-Phosphate Uridylyltransferase (GALT), EC 2.7.7.10, 2.7.7.64
   (2R,3R,4S,5R,6R)-3,4,5-trihydroxy-6-(hydroxymethyl)oxan-2-yl phosphate + H+ + UTP <-> Diphosphate + UDP-D-galactose(2-)  (cytosol)
   Genes: 525337.3.peg.2383

5. UDPglucose 4-Epimerase (UDPG4E), EC 5.1.3.2
   UDPglucose <-> UDP-D-galactose(2-)  (cytosol)
   Genes: 525337.3.peg.2191 or 525337.3.peg.2382 or 525337.3.peg.2733

6. UTP-Glucose-1-Phosphate Uridylyltransferase (GALU)
   D-Glucose 1-phosphate + H+ + UTP <-> Diphosphate + UDPglucose  (cytosol)
   Genes: 525337.3.peg.358

7. Tagatose-bisphosphate aldolase (TGBPA), EC 4.1.2.40
   D-Tagatose 1,6-biphosphate <-> Dihydroxyacetone phosphate + Glyceraldehyde 3-phosphate  (cytosol)
   Genes: 525337.3.peg.1904 or 525337.3.peg.2393

Genes: 525337.3.peg.2379, 525337.3.peg.2394, 525337.3.peg.2395, 525337.3.peg.2381, 525337.3.peg.2383, 525337.3.peg.358, 525337.3.peg.1904, 525337.3.peg.2393, 525337.3.peg.2191, 525337.3.peg.2382, 525337.3.peg.2733